Pathway: Nucleotide excision repair - Xylella fastidiosa subsp. sandyi Ann-1
KEGG pathway xfs03420
Organism: Xylella fastidiosa subsp. sandyi Ann-1 (Prokaryotes > Bacteria > other Gammaproteobacteria > Xylella)
The steps and any description are KEGG's general ones. This genome's genes are matched to them by orthology.
Class: Genetic Information Processing > Replication and repair

[Genes]
* D934_01090: transcription-repair coupling factor [K03723; EC 5.6.2.4]
* D934_11300: excinuclease ABC subunit A [K03701]
* D934_05360: excinuclease ABC subunit B [K03702]
* uvrC (D934_10670): excinuclease ABC subunit C [K03703]
* D934_01115: DNA helicase II [K03657; EC 5.6.2.4]
* D934_03090: DNA polymerase I [K02335; EC 2.7.7.7]
* D934_13560: NAD-dependent DNA ligase LigA [K01972; EC 6.5.1.2]
